# Cardiolipin Biosynthesis CL(i-15:0/i-15:0/18:2(9Z,11Z)/i-20:0) (PW450972)

Organism: Homo sapiens
Category: Metabolic

## Description
Cardiolipin (CL) is an important component of the inner mitochondrial membrane where it constitutes about 20% of the total lipid composition. It is essential for the optimal function of numerous enzymes that are involved in mitochondrial energy metabolism (Wikipedia). Cardiolipin biosynthesis occurs mainly in the mitochondria, but there also exists an alternative synthesis route for CDP-diacylglycerol that takes place in the endoplasmic reticulum. This second route may supplement this pathway. All membrane-localized enzymes are coloured dark green in the image. First, dihydroxyacetone phosphate (or glycerone phosphate) from glycolysis is used by the cytosolic enzyme glycerol-3-phosphate dehydrogenase [NAD(+)] to synthesize sn-glycerol 3-phosphate. Second, the mitochondrial outer membrane enzyme glycerol-3-phosphate acyltransferase esterifies an acyl-group to the sn-1 position of sn-glycerol 3-phosphate to form 1-acyl-sn-glycerol 3-phosphate (lysophosphatidic acid or LPA). Third, the enzyme 1-acyl-sn-glycerol-3-phosphate acyltransferase converts LPA into phosphatidic acid (PA or 1,2-diacyl-sn-glycerol 3-phosphate) by esterifying an acyl-group to the sn-2 position of the glycerol backbone. PA is then transferred to the inner mitochondrial membrane to continue cardiolipin synthesis. Fourth, magnesium-dependent phosphatidate cytidylyltransferase catalyzes the conversion of PA into CDP-diacylglycerol. Fifth, CDP-diacylglycerol--glycerol-3-phosphate 3-phosphatidyltransferase synthesizes phosphatidylglycerophosphate (PGP). Sixth, phosphatidylglycerophosphatase and protein-tyrosine phosphatase dephosphorylates PGP to form phosphatidylglycerol (PG). Last, cardiolipin synthase catalyzes the synthesis of cardiolipin by transferring a phosphatidyl group from a second CDP-diacylglycerol to PG. It requires a divalent metal cation cofactor.

## Reactions among these elements
1. Dihydroxyacetone phosphate + NADH => Glycerol 3-phosphate + NAD; catalysed by Glycerol-3-phosphate dehydrogenase [NAD(+)], cytoplasmic (GPD1)
2. Isopentadecanoyl-CoA + Glycerol 3-phosphate => Coenzyme A + LysoPA(i-15:0/0:0); catalysed by Glycerol-3-phosphate acyltransferase

## Proteins
Glycerol-3-phosphate dehydrogenase [NAD(+)], cytoplasmic (GPD1, P21695); 1-Acyl-sn-glycerol-3-phosphate acyltransferase epsilon (AGPAT5, Q9NUQ2); Phosphatidate cytidylyltransferase 2 (CDS2, O95674); CDP-diacylglycerol--glycerol-3-phosphate 3-phosphatidyltransferase, mitochondrial (PGS1, Q32NB8); Phosphatidylglycerophosphatase and protein-tyrosine phosphatase 1 (PTPMT1, Q8WUK0); Cardiolipin synthase (CRLS1, Q9UJA2); Glycerol-3-phosphate acyltransferase

## Genes in the diagram
GPAM

## Metabolites
CDP-DG(18:2(9Z,11Z)/i-20:0); CDP-DG(i-15:0/i-15:0); Coenzyme A; Cytidine monophosphate; Cytidine triphosphate; Dihydroxyacetone phosphate; Glycerol 3-phosphate; Hydrogen Ion; Isopentadecanoyl-CoA; LysoPA(i-15:0/0:0); NAD; NADH; PA(i-15:0/i-15:0); PG(16:0/16:0); Phosphate; Pyrophosphate; Water

## References
PMID 16678169, PMID 21173190, PMID 22409430, PMID 18238778